AGORA2 Escherichia coli DEC8B: Vitamin A metabolism
Organism: Escherichia coli DEC8B
4 reactions and 11 genes.

reaction | equation | compartment | EC | gene rule | PMID
RDH1: Retinol Dehydrogenase (All-Trans) | NAD+ + All-trans-Retinol ⇌ H+ + NADH + All-trans-Retinal | cytosol | 1.1.1.1, 1.1.1.105 | WP_000737339.1 or WP_001345756.1 or ECDEC8B_RS23210 or ECDEC8B_RS16870 or ECDEC8B_RS01185 or ECDEC8B_RS04835 or ECDEC8B_RS17970 or WP_001345322.1 | -
RETI1: Retinol Isomerase (11-Cis) | All-trans-Retinol ⇌ 11-cis-retinol | cytosol | 5.2.1.7 | WP_001216325.1 | -
HMR_6671: Long-Chain-Alcohol O-Fatty-Acyltransferase | Palmitoyl-CoA (n-C16:0CoA) + 11-cis-retinol ⇌ 11-Cis-Retinyl-Palmitate + CoA | cytosol | 2.3.1.75, 2.3.1.76, 2.3.1.135 | WP_000086739.1 or ECDEC8B_RS11275 | -
RTNLAT: Acyl-CoA:retinol O-acyltransferase | Acyl coenzyme A + All-trans-Retinol ⇌ Retinyl Ester + CoA + H+ | cytosol | - | WP_000086739.1 or ECDEC8B_RS11275 | -